Cardiolipin Biosynthesis CL(11:0/i-15:0/16:0/19:0) (SMP0187895)

Organism: Homo sapiens
Category: Metabolite Pathway / Metabolic

Reactions among these elements
1. Dihydroxyacetone phosphate + NADH => Glycerol 3-phosphate + NAD; enzyme: Glycerol-3-phosphate dehydrogenase [NAD(+)], cytoplasmic (GPD1)

Proteins
Glycerol-3-phosphate dehydrogenase [NAD(+)], cytoplasmic (GPD1, P21695); 1-Acyl-sn-glycerol-3-phosphate acyltransferase epsilon (AGPAT5, Q9NUQ2); Phosphatidate cytidylyltransferase 2 (CDS2, O95674); CDP-diacylglycerol--glycerol-3-phosphate 3-phosphatidyltransferase, mitochondrial (PGS1, Q32NB8); Phosphatidylglycerophosphatase and protein-tyrosine phosphatase 1 (PTPMT1, Q8WUK0); Cardiolipin synthase (CRLS1, Q9UJA2)

Metabolites
Cytidine monophosphate; Cytidine triphosphate; Dihydroxyacetone phosphate; Glycerol 3-phosphate; Isopentadecanoyl-CoA; NAD; NADH; PG(16:0/16:0); Undecanoyl-CoA

Summary
Cardiolipin (CL) is an important component of the inner mitochondrial membrane where it constitutes about 20% of the total lipid composition. It is essential for the optimal function of numerous enzymes that are involved in mitochondrial energy metabolism (Wikipedia). Cardiolipin biosynthesis occurs mainly in the mitochondria, but there also exists an alternative synthesis route for CDP-diacylglycerol that takes place in the endoplasmic reticulum. This second route may supplement this pathway. All membrane-localized enzymes are coloured dark green in the image. First, dihydroxyacetone phosphate (or glycerone phosphate) from glycolysis is used by the cytosolic enzyme glycerol-3-phosphate dehydrogenase [NAD(+)] to synthesize sn-glycerol 3-phosphate. Second, the mitochondrial outer membrane enzyme glycerol-3-phosphate acyltransferase esterifies an acyl-group to the sn-1 position of sn-glycerol 3-phosphate to form 1-acyl-sn-glycerol 3-phosphate (lysophosphatidic acid or LPA). Third, the enzyme 1-acyl-sn-glycerol-3-phosphate acyltransferase converts LPA into phosphatidic acid (PA or 1,2-diacyl-sn-glycerol 3-phosphate) by esterifying an acyl-group to the sn-2 position of the glycerol backbone. PA is then transferred to the inner mitochondrial membrane to continue cardiolipin synthesis. Fourth, magnesium-dependent phosphatidate cytidylyltransferase catalyzes the conversion of PA into CDP-diacylglycerol. Fifth, CDP-diacylglycerol--glycerol-3-phosphate 3-phosphatidyltransferase synthesizes phosphatidylglycerophosphate (PGP). Sixth, phosphatidylglycerophosphatase and protein-tyrosine phosphatase dephosphorylates PGP to form phosphatidylglycerol (PG). Last, cardiolipin synthase catalyzes the synthesis of cardiolipin by transferring a phosphatidyl group from a second CDP-diacylglycerol to PG. It requires a divalent metal cation cofactor.

References
PMID 16678169, PMID 21173190, PMID 22409430, PMID 18238778, PMID 16460752, PMID 24549054, PMID 7772607, PMID 14702039, PMID 17974005